Path2Models BMID000000140844: Polyketide sugar unit biosynthesis
Organism: Owenweeksia hongkongensis (strain DSM 17368 / JCM 12287 / NRRL B-23963)
4 reactions and 11 genes.
The model assigns no subsystems; reactions are grouped by the KEGG pathway of their KEGG reaction, so a group may be only a fragment of its pathway. Arrows are two-way because the pipeline did not curate directions.

1. dTDP-6-deoxy-L-talose:NADP+ 4-oxidoreductase (MNXR19172_i), EC 1.1.1.133, 1.1.1.134
   H(+) + dTDP-4-dehydro-6-deoxy-L-mannose(2-) + NADPH <=> NADP(+) + dTDP-6-deoxy-beta-L-mannose  (intracellular)
   Genes: Oweho_1411 or MetaCyc_GHWV_1411_MONOMER

2. dTDP-4-dehydro-6-deoxy-D-glucose 3,5-epimerase (MNXR20325_i), EC 5.1.3.13
   dTDP-4-dehydro-6-deoxy-L-mannose(2-) <=> dTDP-4-dehydro-6-deoxy-alpha-D-glucose  (intracellular)
   Genes: Oweho_3393 or MetaCyc_GHWV_3392_MONOMER

3. dTDPglucose 4,6-hydro-lyase (MNXR5009_i), EC 4.2.1.46
   H2O + dTDP-4-dehydro-6-deoxy-alpha-D-glucose <=> dTDP-alpha-D-glucose  (intracellular)
   Genes: Oweho_1667 or Oweho_1669 or MetaCyc_GHWV_1666_MONOMER

4. dTTP:alpha-D-glucose-1-phosphate thymidylyltransferase (MNXR31449_i), EC 2.7.7.24, 2.7.7.33
   H(+) + diphosphate(3-) + dTDP-alpha-D-glucose <=> H(+) + dTTP(3-) + alpha-D-glucose 1-phosphate(2-)  (intracellular)
   Genes: Oweho_2018 or Oweho_2541 or MetaCyc_GHWV_2017_MONOMER or MetaCyc_GHWV_2540_MONOMER